AGORA2 Escherichia coli F11: Pyrimidine catabolism
Organism: Escherichia coli F11
16 reactions and 20 genes.

1. ATP:2-deoxy-5-hydroxymethylcytidine-5-diphosphate phosphotransferase
   2-Deoxy-5-hydroxymethylcytidine-5-diphosphate + ATP <-> 2-Deoxy-5-hydroxymethylcytidine-5-triphosphate + ADP  (cytosol)
   Genes: WP_000963841.1

2. Cytosine Deaminase, EC 3.5.4.1
   cytosine + H2O + H+ -> Ammonium + uracil  (cytosol)
   Genes: WP_001298549.1 or ECF11_RS19225
   Rhea 20608; KEGG R00974; MetaNetX MNXR96927

3. Pyrimidine-Nucleoside Phosphorylase (Uracil), EC 2.4.2.2, 2.4.2.3
   phosphate + Uridine <-> alpha-D-Ribose 1-phosphate + uracil  (cytosol)
   Genes: ECF11_RS21340 or WP_000045178.1
   Rhea 24391; KEGG R01876; MetaNetX MNXR103377

4. dCTP aminohydrolase (dUMP-forming)
   dCTP + 2 H2O -> dUMP + Ammonium + Diphosphate  (cytosol)
   Genes: WP_000553553.1 or ECF11_RS01060
   MetaNetX MNXR93919

5. 5-Nucleotidase (dUMP), EC 3.1.3.5, 3.1.3.89
   dUMP + H2O -> Deoxyuridine + phosphate  (cytosol)
   Genes: (ECF11_RS20040 or ECF11_RS14765) or ECF11_RS06930
   Rhea 29358; KEGG R02102; MetaNetX MNXR102028

6. Dihydropyrimidinase (5, 6-Dihydrouracil), EC 3.5.2.2
   5,6-dihydrouracil + H2O -> N-carbamoyl-beta-alaninate + H+  (cytosol)
   Genes: ECF11_RS18440 or ECF11_RS00025
   Rhea 16124; KEGG R02269; MetaNetX MNXR97432

7. Dihydropyrimidinase (Dihydrothymine), EC 3.5.2.2
   5,6-dihydrothymine + H2O -> 3-Ureidoisobutyrate + H+  (cytosol)
   Genes: ECF11_RS18440 or ECF11_RS00025
   MetaNetX MNXR97433

8. DUTP Diphosphatase, EC 3.6.1.-, 3.6.1.23, 3.6.1.9
   dUTP + H2O -> dUMP + H+ + Diphosphate  (cytosol)
   Genes: (WP_000976070.1 or ECF11_RS02725) or (WP_001305111.1 or ECF11_RS13580 or WP_000892317.1)
   Rhea 10251; KEGG R02100; MetaNetX MNXR97822

9. 5-Methylcytosine aminohydrolase, EC 3.5.4.1
   5-Methylcytosine + H2O + H+ -> Ammonium + Thymine  (cytosol)
   Genes: WP_001298549.1 or ECF11_RS19225
   MetaNetX MNXR83288

10. Thymidine Phosphorylase, EC 2.4.2.2, 2.4.2.4
   phosphate + Thymidine <-> 2-Deoxy-D-ribose 1-phosphate + Thymine  (cytosol)
   Genes: ECF11_RS17190 or WP_000477849.1
   KEGG R01570; MetaNetX MNXR104887

11. 5-Nucleotidase (UMP), EC 3.1.3.5
   H2O + UMP -> phosphate + Uridine  (cytosol)
   Genes: ECF11_RS14765 or ECF11_RS20040
   Rhea 29362; KEGG R00963; MetaNetX MNXR102032

12. 5-Nucleotidase (dCMP), EC 3.1.3.5, 3.1.3.89
   dCMP + H2O -> Deoxycytidine + phosphate  (cytosol)
   Genes: ECF11_RS20040 or ECF11_RS14765
   Rhea 29366; KEGG R01664; MetaNetX MNXR102033

13. Deoxycytidine Deaminase, EC 3.5.4.5
   Deoxycytidine + H2O + H+ -> Deoxyuridine + Ammonium  (cytosol)
   Genes: (ECF11_RS01060 or WP_000553553.1) or ECF11_RS12575
   Rhea 13436; KEGG R02485; MetaNetX MNXR97207

14. 5-Nucleotidase (CMP), EC 3.1.3.5, 3.1.3.91
   CMP + H2O -> Cytidine + phosphate  (cytosol)
   Genes: ECF11_RS20040 or ECF11_RS14765
   Rhea 29370; KEGG R00511; MetaNetX MNXR102034

15. Cytidine Deaminase, EC 3.5.4.5
   Cytidine + H2O + H+ -> Ammonium + Uridine  (cytosol)
   Genes: (WP_000553553.1 or ECF11_RS01060) or ECF11_RS12575
   Rhea 16072; KEGG R01878; MetaNetX MNXR97039

16. 5-Nucleotidase (dTMP), EC 3.1.3.35, 3.1.3.5, 3.1.3.89
   dTMP + H2O -> phosphate + Thymidine  (cytosol)
   Genes: ECF11_RS20040 or ECF11_RS14765
   Rhea 11083; KEGG R01569; MetaNetX MNXR102035

Genes: WP_000963841.1, WP_001298549.1, ECF11_RS19225, WP_000553553.1, ECF11_RS01060, ECF11_RS12575, ECF11_RS18440, ECF11_RS00025, WP_000976070.1, ECF11_RS02725, WP_001305111.1, ECF11_RS13580, WP_000892317.1, ECF11_RS20040, ECF11_RS14765, ECF11_RS06930, ECF11_RS21340, WP_000045178.1, ECF11_RS17190, WP_000477849.1